One subsystem of AGORA2 Brachyspira pilosicoli P43 6 78, a genome-scale metabolic model of Brachyspira pilosicoli P43 6 78, version 2.01: 20 reactions and 33 genes.

reaction | equation | compartment | EC | gene rule | PMID
5-deoxyadenosine nuclosidase | 5-Deoxyadenosine + H2O -> 5-deoxyribose + Adenine | cytosol | - | - | -
acetylornithine transaminase | N(2)-acetyl-L-ornithine + 2-Oxoglutarate <-> 2-acetamido-5-oxopentanoate + L-glutamate | cytosol | 2.6.1.11 | WP_015273950.1 or BPP43_RS01470 | -
glutamate 5-kinase | ATP + L-glutamate -> ADP + L-Glutamate 5-phosphate | cytosol | 2.7.2.11 | WP_013244828.1 or BPP43_RS05285 | -
Glutamate-5-semialdehyde dehydrogenase, reversible | L-Glutamate 5-phosphate + H+ + NADPH <-> L-Glutamate 5-semialdehyde + NADP+ + phosphate | cytosol | 1.2.1.41 | BPP43_RS02505 | -
ornithine transacetylase | N(2)-acetyl-L-ornithine + L-glutamate <-> N-acetyl-L-glutamate(2-) + Ornithine | cytosol | 2.3.1.35 | BPP43_RS09045 or BPP43_RS01480 | -
acetylglutamate kinase | N-acetyl-L-glutamate(2-) + ATP -> N-acetyl-L-gamma-glutamyl phosphate(3-) + ADP | cytosol | 2.7.2.8 | (BPP43_RS01475 or WP_015273951.1) or (WP_015273951.1 or BPP43_RS01475) | -
L-Arginine:glycine amidinotransferase | 4-Aminobutanoate + L-arginine <-> 4-Guanidinobutanoate + Ornithine | cytosol | - | BPP43_RS08975 | -
Carbamate kinase | ATP + CO2 + Ammonium -> ADP + Carbamoyl phosphate + 2 H+ | cytosol | - | WP_013243674.1 or BPP43_RS10840 | -
N-acetylornithine carbamoyltransferase | N(2)-acetyl-L-ornithine + Carbamoyl phosphate -> N-Acetyl-L-citrulline + phosphate | cytosol | 2.1.3.9 | WP_013244030.1 or WP_013244029.1 | -
Creatinine iminohydrolase | creatinine + H2O + H+ <-> N-Methylhydantoin + Ammonium | cytosol | - | WP_013244920.1 | -
L-Erythro-4-Hydroxyglutamate:2-Oxoglutarate Aminotransferase | 2-Oxoglutarate + erythro-4-hydroxy-L-glutamate(1-) -> 4-hydroxy-2-oxoglutarate(2-) + L-glutamate | cytosol | 2.6.1.1 | BPP43_RS00785 or WP_014932904.1 or WP_015273876.1 or BPP43_RS01635 | -
2-dehydro-3-deoxy-phosphogluconate aldolase | 4-hydroxy-2-oxoglutarate(2-) <-> glyoxylate + Pyruvate | cytosol | 4.1.2.14 | (BPP43_RS00590 and BPP43_RS00590) or BPP43_RS00590 | -
gamma-glutamyl-gamma aminobutyric acid dehydrogenase | gamma-glutamyl-gamma-butyraldehyde + H2O + NADP+ <-> gamma-glutamyl-gamma aminobutyric acid + 2 H+ + NADPH | cytosol | 1.2.1.- | WP_013244111.1 or BPP43_RS08665 | -
Gamma-glutamyl-gamma aminobutyric acid dehydrogenase, NAD | gamma-glutamyl-gamma-butyraldehyde + H2O + NAD+ <-> gamma-glutamyl-gamma aminobutyric acid + 2 H+ + NADH | cytosol | 1.2.1.- | BPP43_RS08665 or WP_013244111.1 | -
methylthioadenosine nucleosidase | 5-Methylthioadenosine + H2O -> 5-Methylthio-D-ribose + Adenine | cytosol | 3.2.2.16 | (BPP43_RS03895 or BPP43_RS03885 or BPP43_RS04325) and (BPP43_RS04325 or WP_015274238.1 or BPP43_RS03895 or BPP43_RS03885) | -
5-methylthioribose kinase | 5-Methylthio-D-ribose + ATP -> 5-Methylthio-5-deoxy-D-ribose 1-phosphate + ADP + H+ | cytosol | 2.7.1.100 | BPP43_RS03450 or WP_015274172.1 | -
5-Methylthioribose-1-Phosphate Isomerase | 5-Methylthio-5-deoxy-D-ribose 1-phosphate <-> 5-Methylthio-5-deoxy-D-ribulose 1-phosphate | cytosol | 5.3.1.23 | WP_015274242.1 or BPP43_RS03935 | -
L-ProlineNADP+ 5-oxidoreductase | NADP+ + L-proline <-> 1-Pyrroline-5-carboxylate + 2 H+ + NADPH | cytosol | 1.5.1.2 | BPP43_RS02450 or WP_015274061.1 | -
L-ProlineNAD+ 5-Oxidoreductase | NAD+ + L-proline -> 1-Pyrroline-5-carboxylate + 2 H+ + NADH | cytosol | 1.5.1.2, 1.5.99.8 | WP_015274061.1 or BPP43_RS02450 | -
Putrescine Transaminase | 2-Oxoglutarate + Putrescine -> 4-Aminobutanal + L-glutamate | cytosol | 2.6.1.29 | WP_013244594.1 | -

Subsystem: Arginine and proline metabolism